# Galactose metabolism - Colwellia sp. MT41
KEGG pathway com00052
Organism: Colwellia sp. MT41 (Prokaryotes > Bacteria > other Gammaproteobacteria > Colwellia)
The steps and any description are KEGG's general ones. This genome's genes are matched to them by orthology.
Class: Metabolism > Carbohydrate metabolism

Galactose degradation, Leloir pathway, galactose => alpha-D-glucose-1P (module M00632, complete in this genome):
(1) D-Galactose <=> alpha-D-Galactose (R10619, EC 5.1.3.3). Catalysed by aldose 1-epimerase: CMT41_09445.
(2) alpha-D-Galactose => alpha-D-Galactose 1-phosphate. ATP + alpha-D-Galactose <=> ADP + alpha-D-Galactose 1-phosphate (R01092, EC 2.7.1.6). Catalysed by galactokinase: CMT41_09460.
(3) alpha-D-Galactose 1-phosphate + UDP-glucose <=> UDP-alpha-D-galactose + D-Glucose 1-phosphate. UDP-glucose + alpha-D-Galactose 1-phosphate <=> D-Glucose 1-phosphate + UDP-alpha-D-galactose (R00955, EC 2.7.7.12). Catalysed by UDPglucose--hexose-1-phosphate uridylyltransferase: CMT41_09465.
(4) UDP-alpha-D-galactose <=> UDP-glucose. UDP-glucose <=> UDP-alpha-D-galactose (R00291, EC 5.1.3.2). Catalysed by UDP-glucose 4-epimerase: CMT41_09450, CMT41_10415.

Further reactions:
* Lactose => alpha-D-Glucose + D-Galactose. Lactose + H2O <=> alpha-D-Glucose + D-Galactose (R01678, EC 3.2.1.23). Catalysed by beta-galactosidase: CMT41_17145.
* alpha-D-Glucose <=> alpha-D-Glucose 6-phosphate. ATP + alpha-D-Glucose <=> ADP + alpha-D-Glucose 6-phosphate (R01786, EC 2.7.1.2). Catalysed by glucokinase: CMT41_03640, CMT41_12930.
* Galactan => D-Galactose. Galactan + H2O <=> D-Galactose + Galactan (R01105, EC 3.2.1.23). Catalysed by beta-galactosidase: CMT41_17145.
* Sucrose => D-Glucose + D-Fructose. Sucrose + H2O <=> D-Fructose + D-Glucose (R00801, EC 3.2.1.20). Catalysed by alpha-glucosidase: CMT41_03650.
* D-Glucose 1-phosphate <=> UDP-glucose. UTP + D-Glucose 1-phosphate <=> Diphosphate + UDP-glucose (R00289, EC 2.7.7.9). Catalysed by UTP--glucose-1-phosphate uridylyltransferase: CMT41_02280, CMT41_10595.
* D-Glucose 1-phosphate <=> alpha-D-Glucose 6-phosphate (R00959, EC 5.4.2.2). Catalysed by phosphoglucomutase: CMT41_06080.

Modules complete in this genome:
* Galactose degradation, Leloir pathway, galactose => alpha-D-glucose-1P (M00632)
* UDP-Gal biosynthesis, Gal => UDP-Gal (M00554)
